One subsystem of Path2Models BMID000000140758, a genome-scale metabolic model of Chlamydia trachomatis (strain D/UW-3/Cx): 10 reactions and 10 genes.
The model assigns no subsystems; reactions are grouped by the KEGG pathway of their KEGG reaction, so a group may be only a fragment of its pathway. Arrows are two-way because the pipeline did not curate directions.

1. ATP:FMN adenylyltransferase, EC 2.7.7.2
   H(+) + ATP + flavin mononucleotide <=> diphosphate(3-) + FAD  (intracellular)
   Genes: CT093 or MetaCyc_GJU4_97_MONOMER

2. GTP 7,8-8,9-dihydrolase (diphosphate-forming), EC 3.5.4.25
   3 H2O + GTP <=> 2 H(+) + diphosphate(3-) + formate + 2,5-diamino-4-hydroxy-6-(5-phosphonatoribosylamino)pyrimidine(3-)  (intracellular)
   Genes: CT731 or MetaCyc_GJU4_772_MONOMER

3. 2,5-Diamino-6-hydroxy-4-(5-phosphoribosylamino)-pyrimidine 2-aminohydrolase, EC 3.5.4.26
   H(+) + H2O + 2,5-diamino-4-hydroxy-6-(5-phosphonatoribosylamino)pyrimidine(3-) <=> NH4(+) + 5-amino-6-(5-phospho-D-ribosylamino)uracil  (intracellular)
   Genes: CT730 or MetaCyc_GJU4_771_MONOMER

4. 5-amino-6-(5-phosphoribitylamino)uracil:NADP+ 1'-oxidoreductase, EC 1.1.1.193
   H(+) + 5-amino-6-(5-phospho-D-ribosylamino)uracil + NADPH <=> 5-amino-6-(5-phospho-D-ribitylamino)uracil + NADP(+)  (intracellular)
   Genes: CT730 or MetaCyc_GJU4_771_MONOMER

5. R07280, EC 3.1.3.-
   5-amino-6-(D-ribitylamino)uracil + phosphate <=> 5-amino-6-(5-phospho-D-ribitylamino)uracil + H2O  (intracellular)

6. D-ribulose 5-phosphate formate-lyase (L-3,4-dihydroxybutan-2-one 4-phosphate-forming), EC 4.1.99.12
   H(+) + 1-deoxy-L-glycero-tetrulose 4-phosphate + formate <=> D-ribulose 5-phosphate(2-)  (intracellular)
   Genes: CT731 or MetaCyc_GJU4_772_MONOMER

7. ATP:riboflavin 5'-phosphotransferase, EC 2.7.1.26
   H(+) + flavin mononucleotide + ADP <=> riboflavin + ATP  (intracellular)
   Genes: CT093 or MetaCyc_GJU4_97_MONOMER

8. 6,7-Dimethyl-8-(1-D-ribityl)lumazine:6,7-dimethyl-8-(1-D-ribityl)lumazine 2,3-butanediyltransferase, EC 2.5.1.9
   H(+) + riboflavin + 5-amino-6-(D-ribitylamino)uracil <=> H(+) + 2 6,7-dimethyl-8-(1-D-ribityl)lumazine  (intracellular)
   Genes: CT405 or MetaCyc_GJU4_427_MONOMER

9. 5-amino-6-(D-ribitylamino)uracil butanedionetransferase, EC 2.5.1.78, 2.5.1.9
   H(+) + 6,7-dimethyl-8-(1-D-ribityl)lumazine + 2 H2O + phosphate <=> H(+) + 1-deoxy-L-glycero-tetrulose 4-phosphate + 5-amino-6-(D-ribitylamino)uracil  (intracellular)
   Genes: CT732 or MetaCyc_GJU4_773_MONOMER

10. CTP:riboflavin 5'-phosphotransferase, EC 2.7.1.161
   H(+) + CDP + flavin mononucleotide <=> riboflavin + CTP(3-)  (intracellular)
   Genes: CT093

Subsystem: Riboflavin metabolism